Citrate cycle (TCA cycle) in an organism or community that the file does not name
Subsystem of 1496.3082.PATRIC.KEGGprot.bhi (csbl/cdifficile_diet_interactions), a genome-scale metabolic model of an organism or community that the file does not name. It holds 5 reactions and 5 genes.
The model file names no subsystems; reactions are grouped by the subsystem or pathway that their identifiers have in BiGG, VMH, KEGG or MetaCyc, so a group may be only a fragment of its pathway.
The model names genes by KEGG entries, such as cdf:CD630_10030. These are probably homologs, not this organism's own genes.

1. Fumarate Hydratase, EC 4.2.1.2
   L-Malate <=> H2O + Fumarate  (cytosol)
   Genes: cdf:CD630_10030 or cdf:CD630_10040

2. Complex_II, EC 1.3.5.1
   Succinate + Q <=> QH2 + Fumarate  (cytosol)
   Genes: abae:CL176_02520

3. Pyruvic Carboxylase, EC 6.4.1.1
   ATP + Pyruvate + H2CO3 => ADP + Phosphate + Oxaloacetate + H+  (cytosol)
   Genes: cdf:CD630_00210

4. Aconitate Hydratase, EC 4.2.1.3, 4.2.1.4
   Citrate <=> H2O + cis-Aconitate  (cytosol)
   Genes: cdf:CD630_08330

5. Aconitate Hydratase, Cytoplasmic, Putative / Citrate Hydro-Lyase/Aconitase, Putative, EC 4.2.1.3
   cis-Aconitate + H2O <=> Isocitrate  (cytosol)
   Genes: cdf:CD630_08330

Genes: cdf:CD630_10030, cdf:CD630_10040, cdf:CD630_00210, abae:CL176_02520, cdf:CD630_08330